AGORA2 Acinetobacter sp ATCC 27244: Transport, periplasmatic (part 1 of 2)
Organism: Acinetobacter sp ATCC 27244
249 reactions.

- meso-2,6-Diaminoheptanedioate [extracellular space] <=> meso-2,6-Diaminoheptanedioate [periplasm]. meso-2,6-Diaminoheptanedioate diffusion extracellular to periplasm, no gene assigned.
- meso-2,6-Diaminoheptanedioate [periplasm] + H+ [periplasm] <=> meso-2,6-Diaminoheptanedioate [cytosol] + H+ [cytosol]. meso-2,6-Diaminoheptanedioate transport via proton symport, reversible, periplasmatic, no gene assigned.
- 4-Aminobutanoate [extracellular space] <=> 4-Aminobutanoate [periplasm]. 4-Aminobutanoate diffusion extracellular to periplasm, no gene assigned.
- 4-Aminobutanoate [periplasm] + H+ [periplasm] <=> 4-Aminobutanoate [cytosol] + H+ [cytosol]. Transport of 4-Aminobutyrate  via Proton Symport, Reversible, periplasmatic, no gene assigned.
- 7-Aminoclonazepam [extracellular space] <=> 7-Aminoclonazepam [periplasm]. 7-Aminoclonazepam diffusion extracellular to periplasm, no gene assigned.
- 7-Aminoclonazepam [periplasm] <=> 7-Aminoclonazepam [cytosol]. 7-Aminoclonazepam transport, reversible, hypothetical reaction, periplasmatic, no gene assigned.
- N-acetyl-D-glucosamine [extracellular space] <=> N-acetyl-D-glucosamine [periplasm]. N-acetyl-D-glucosamine diffusion extracellular to periplasm, no gene assigned.
- N-acetyl-D-glucosamine [periplasm] + Phosphoenolpyruvate [cytosol] => N-acetyl-D-glucosamine 6-phosphate(2-) [cytosol] + Pyruvate [cytosol]. N-Acetyl-D-glucosamine transport via PEP:Pyr PTS, periplasmatic, no gene assigned.
- Acetate [extracellular space] <=> Acetate [periplasm]. acetate diffusion extracellular to periplasm, no gene assigned.
- Acetate [periplasm] <=> Acetate [cytosol]. acetate transporter, periplasmatic, no gene assigned.
- Adenosine [extracellular space] <=> Adenosine [periplasm]. Adenosine diffusion extracellular to periplasm, no gene assigned.
- Adenosine [periplasm] + H+ [periplasm] <=> Adenosine [cytosol] + H+ [cytosol]. Adenosine Transport Cnt3, periplasmatic, no gene assigned.
- 2-Oxoglutarate [extracellular space] <=> 2-Oxoglutarate [periplasm]. 2-Oxoglutarate diffusion extracellular to periplasm, no gene assigned.
- 2-Oxoglutarate [periplasm] + H+ [periplasm] <=> 2-Oxoglutarate [cytosol] + H+ [cytosol]. 2-oxoglutarate reversible transport via symport, periplasmatic, no gene assigned.
- L-alanyl-L-aspartate [extracellular space] <=> L-alanyl-L-aspartate [periplasm]. L-alanyl-L-aspartate diffusion extracellular to periplasm, no gene assigned.
- L-alanyl-L-aspartate [periplasm] + ATP [cytosol] + H2O [cytosol] => ADP [cytosol] + L-alanyl-L-aspartate [cytosol] + H+ [cytosol] + phosphate [cytosol]. L-alanyl-L-aspartate transport via ABC system, periplasmatic, no gene assigned.
- L-alanyl-L-glutamine [extracellular space] <=> L-alanyl-L-glutamine [periplasm]. L-alanyl-L-glutamine diffusion extracellular to periplasm, no gene assigned.
- L-alanyl-L-glutamine [periplasm] + ATP [cytosol] + H2O [cytosol] => ADP [cytosol] + L-alanyl-L-glutamine [cytosol] + H+ [cytosol] + phosphate [cytosol]. L-alanyl-L-glutamine transport via ABC system, periplasmatic, no gene assigned.
- L-alanyl-L-glutamate [extracellular space] <=> L-alanyl-L-glutamate [periplasm]. L-alanyl-L-glutamate diffusion extracellular to periplasm, no gene assigned.
- L-alanyl-L-glutamate [periplasm] + ATP [cytosol] + H2O [cytosol] => ADP [cytosol] + L-alanyl-L-glutamate [cytosol] + H+ [cytosol] + phosphate [cytosol]. L-alanyl-L-glutamate transport via ABC system, periplasmatic, no gene assigned.
- L-alanylglycine [extracellular space] <=> L-alanylglycine [periplasm]. L-alanylglycine diffusion extracellular to periplasm, no gene assigned.
- L-alanylglycine [periplasm] + ATP [cytosol] + H2O [cytosol] => ADP [cytosol] + L-alanylglycine [cytosol] + H+ [cytosol] + phosphate [cytosol]. L-alanylglycine transport via ABC system, periplasmatic, no gene assigned.
- L-alanyl-L-histidine [extracellular space] <=> L-alanyl-L-histidine [periplasm]. L-alanyl-L-histidine diffusion extracellular to periplasm, no gene assigned.
- L-alanyl-L-histidine [periplasm] + ATP [cytosol] + H2O [cytosol] => ADP [cytosol] + L-alanyl-L-histidine [cytosol] + H+ [cytosol] + phosphate [cytosol]. L-alanyl-L-histidine transport via ABC system, periplasmatic, no gene assigned.
- L-alanyl-L-leucine [extracellular space] <=> L-alanyl-L-leucine [periplasm]. L-alanyl-L-leucine diffusion extracellular to periplasm, no gene assigned.
- L-alanyl-L-leucine [periplasm] + ATP [cytosol] + H2O [cytosol] => ADP [cytosol] + L-alanyl-L-leucine [cytosol] + H+ [cytosol] + phosphate [cytosol]. L-alanyl-L-leucine transport via ABC system, periplasmatic, no gene assigned.
- L-alanyl-L-threonine [extracellular space] <=> L-alanyl-L-threonine [periplasm]. L-alanyl-L-threonine diffusion extracellular to periplasm, no gene assigned.
- L-alanyl-L-threonine [periplasm] + ATP [cytosol] + H2O [cytosol] => ADP [cytosol] + L-alanyl-L-threonine [cytosol] + H+ [cytosol] + phosphate [cytosol]. L-alanyl-L-threonine transport via ABC system, periplasmatic, no gene assigned.
- D-alanine [extracellular space] <=> D-alanine [periplasm]. D-alanine diffusion extracellular to periplasm, no gene assigned.
- D-alanine [periplasm] + H+ [periplasm] <=> D-alanine [cytosol] + H+ [cytosol]. D-Alanine Transport via Proton Symport, periplasmatic, no gene assigned.
- L-alanine [extracellular space] <=> L-alanine [periplasm]. L-alanine diffusion extracellular to periplasm, no gene assigned.
- L-alanine [periplasm] + Sodium [periplasm] <=> L-alanine [cytosol] + Sodium [cytosol]. Alanine-Sodium symporter, periplasmatic, no gene assigned.
- 7-Amino Nitrozepam [extracellular space] <=> 7-Amino Nitrozepam [periplasm]. 7-Amino Nitrozepam diffusion extracellular to periplasm, no gene assigned.
- 7-Amino Nitrozepam [periplasm] <=> 7-Amino Nitrozepam [cytosol]. 7-Amino Nitrozepam transport, reversible, hypothetical reaction, periplasmatic, no gene assigned.
- Arbutin [extracellular space] <=> Arbutin [periplasm]. Arbutin diffusion extracellular to periplasm, no gene assigned.
- Arbutin [periplasm] + Phosphoenolpyruvate [cytosol] => Arbutin 6-phosphate [cytosol] + Pyruvate [cytosol]. arbutin transport via PEP:Pyr PTS, periplasmatic, no gene assigned.
- L-asparagine [extracellular space] <=> L-asparagine [periplasm]. L-asparagine diffusion extracellular to periplasm, no gene assigned.
- L-asparagine [periplasm] + H+ [periplasm] <=> L-asparagine [cytosol] + H+ [cytosol]. L-asparagine reversible transport via proton symport, periplasmatic, no gene assigned.
- L-aspartate [extracellular space] <=> L-aspartate [periplasm]. L-aspartate diffusion extracellular to periplasm, no gene assigned.
- L-aspartate [periplasm] + ATP [cytosol] + H2O [cytosol] => ADP [cytosol] + L-aspartate [cytosol] + H+ [cytosol] + phosphate [cytosol]. L-aspartate transport via ABC system, periplasmatic (EC 3.6.3.21), no gene assigned.
- butanesulfonate [extracellular space] <=> butanesulfonate [periplasm]. butanesulfonate diffusion extracellular to periplasm, no gene assigned.
- ATP [cytosol] + butanesulfonate [periplasm] + H2O [cytosol] => ADP [cytosol] + butanesulfonate [cytosol] + H+ [cytosol] + phosphate [cytosol]. butanesulfonate transport via ABC system, periplasmatic, no gene assigned.
- calcium(2+) [extracellular space] <=> calcium(2+) [periplasm]. calcium(2+) diffusion extracellular to periplasm (EC 3.6.3.8), no gene assigned.
- calcium(2+) [periplasm] + H+ [cytosol] => calcium(2+) [cytosol] + H+ [periplasm]. Calcium transport via proton antiport, irreversible, periplasmatic, no gene assigned.
- ATP [cytosol] + Cadmium [cytosol] + H2O [cytosol] => ADP [cytosol] + Cadmium [periplasm] + H+ [cytosol] + phosphate [cytosol]. cadmium transport out via ABC system, periplasmatic, no gene assigned.
- Cadmium [cytosol] + H+ [periplasm] + potassium [periplasm] <=> Cadmium [periplasm] + H+ [cytosol] + potassium [cytosol]. cadmium transport out via antiport, reversible, periplasmatic, no gene assigned.
- Cadmium [extracellular space] <=> Cadmium [periplasm]. Cadmium diffusion extracellular to periplasm, no gene assigned.
- potassium [periplasm] <=> potassium [cytosol]. potassium transport via uniport reversible (facilitated diffusion), periplasmatic, no gene assigned.
- H+ [periplasm] + potassium [cytosol] => H+ [cytosol] + potassium [periplasm]. potassium proton antiporter irreversible, periplasmatic, no gene assigned.
- potassium [extracellular space] <=> potassium [periplasm]. potassium diffusion extracellular to periplasm, no gene assigned.
- H+ [periplasm] + potassium [periplasm] + Zinc [cytosol] <=> H+ [cytosol] + potassium [cytosol] + Zinc [periplasm]. ZN2t4, periplasmatic, no gene assigned.
- Zinc [extracellular space] <=> Zinc [periplasm]. Zinc diffusion extracellular to periplasm, no gene assigned.
- ATP [cytosol] + H2O [cytosol] + Zinc [periplasm] => ADP [cytosol] + H+ [cytosol] + phosphate [cytosol] + Zinc [cytosol]. zinc transport via ABC system, periplasmatic (EC 3.6.3.5), no gene assigned.
- L-cysteinylglycine [extracellular space] <=> L-cysteinylglycine [periplasm]. L-cysteinylglycine diffusion extracellular to periplasm, no gene assigned.
- ATP [cytosol] + L-cysteinylglycine [periplasm] + H2O [cytosol] => ADP [cytosol] + L-cysteinylglycine [cytosol] + H+ [cytosol] + phosphate [cytosol]. L-cysteinylglycine transport via ABC system, periplasmatic, no gene assigned.
- Chloramphenicol [extracellular space] <=> Chloramphenicol [periplasm]. Chloramphenicol diffusion extracellular to periplasm, no gene assigned.
- Chloramphenicol [periplasm] <=> Chloramphenicol [cytosol]. Chloramphenicol transport, reversible, hypothetical reaction, periplasmatic, no gene assigned.
- Choline [extracellular space] <=> Choline [periplasm]. Choline diffusion extracellular to periplasm, no gene assigned.
- Choline [periplasm] + H+ [periplasm] <=> Choline [cytosol] + H+ [cytosol]. choline transport via proton symport, reversible, periplasmatic, no gene assigned.
- Chloride [extracellular space] <=> Chloride [periplasm]. Chloride diffusion extracellular to periplasm, no gene assigned.
- Chloride [periplasm] <=> Chloride [cytosol]. Major Facilitator(MFS) TCDB:2.A.1.14.6, periplasmatic, no gene assigned.
- CO2 [extracellular space] <=> CO2 [periplasm]. carbon dioxide diffusion extracellular to periplasm, no gene assigned.
- CO2 [periplasm] <=> CO2 [cytosol]. CO2 Transporter via Diffusion, periplasmatic, no gene assigned.
- Co2+ [extracellular space] <=> Co2+ [periplasm]. Co2+ diffusion extracellular to periplasm, no gene assigned.
- Co2+ [cytosol] <=> Co2+ [periplasm]. cobalt transport in/out via permease (no H+), periplasmatic, no gene assigned.
- Cu2+ [extracellular space] <=> Cu2+ [periplasm]. Cu2+ diffusion extracellular to periplasm, no gene assigned.
- ATP [cytosol] + Cu2+ [periplasm] + H2O [cytosol] => ADP [cytosol] + Cu2+ [cytosol] + H+ [cytosol] + phosphate [cytosol]. Copper transport via ABC system, periplasmatic, no gene assigned.
- ATP [cytosol] + Cu2+ [cytosol] + H2O [cytosol] => ADP [cytosol] + Cu2+ [periplasm] + H+ [cytosol] + phosphate [cytosol]. Copper export via ATPase, periplasmatic, no gene assigned.
- Clonazepam [extracellular space] <=> Clonazepam [periplasm]. Clonazepam diffusion extracellular to periplasm, no gene assigned.
- Clonazepam [periplasm] <=> Clonazepam [cytosol]. Clonazepam transport, reversible, hypothetical reaction, periplasmatic, no gene assigned.
- 2-deoxy-D-ribose [extracellular space] <=> 2-deoxy-D-ribose [periplasm]. 2-deoxy-D-ribose diffusion extracellular to periplasm, no gene assigned.
- ATP [cytosol] + 2-deoxy-D-ribose [periplasm] + H2O [cytosol] => ADP [cytosol] + 2-deoxy-D-ribose [cytosol] + H+ [cytosol] + phosphate [cytosol]. Deoxyribose transport via ABC system, periplasmatic, no gene assigned.
- ethanesulfonate [extracellular space] <=> ethanesulfonate [periplasm]. ethanesulfonate diffusion extracellular to periplasm, no gene assigned.
- ATP [cytosol] + ethanesulfonate [periplasm] + H2O [cytosol] => ADP [cytosol] + ethanesulfonate [cytosol] + H+ [cytosol] + phosphate [cytosol]. ethanesulfonate transport via ABC system, periplasmatic, no gene assigned.
- Fe2+ [extracellular space] <=> Fe2+ [periplasm]. Fe2+ diffusion extracellular to periplasm, no gene assigned.
- ATP [cytosol] + Fe2+ [periplasm] + H2O [cytosol] => ADP [cytosol] + Fe2+ [cytosol] + H+ [cytosol] + phosphate [cytosol]. iron (II) transport via ABC system, periplasmatic, no gene assigned.
- Fe3+ [extracellular space] <=> Fe3+ [periplasm]. Fe3+ diffusion extracellular to periplasm, no gene assigned.
- ATP [cytosol] + Fe3+ [periplasm] + H2O [cytosol] => ADP [cytosol] + Fe3+ [cytosol] + H+ [cytosol] + phosphate [cytosol]. iron (III) transport via ABC system, periplasmatic (EC 3.6.3.30), no gene assigned.
- Ferrichrome [extracellular space] <=> Ferrichrome [periplasm]. Ferrichrome diffusion extracellular to periplasm, no gene assigned.
- ATP [cytosol] + Ferrichrome [periplasm] + H2O [cytosol] => ADP [cytosol] + Ferrichrome [cytosol] + H+ [cytosol] + phosphate [cytosol]. Ferrichrome transport via ABC module, periplasmatic (EC 3.6.3.34), no gene assigned.
- D-Fructose [extracellular space] <=> D-Fructose [periplasm]. D-Fructose diffusion extracellular to periplasm, no gene assigned.
- D-Fructose [periplasm] + Phosphoenolpyruvate [cytosol] => D-Fructose 1-phosphate [cytosol] + Pyruvate [cytosol]. D-fructose transport via PEP:Pyr PTS, periplasmatic, no gene assigned.
- Fumarate [extracellular space] <=> Fumarate [periplasm]. Fumarate diffusion extracellular to periplasm, no gene assigned.
- Fumarate [periplasm] + H+ [periplasm] <=> Fumarate [cytosol] + H+ [cytosol]. fumarate reversible transport via symport, periplasmatic, no gene assigned.
- galactitol [extracellular space] <=> galactitol [periplasm]. galactitol diffusion extracellular to periplasm, no gene assigned.
- galactitol [periplasm] + Phosphoenolpyruvate [cytosol] => Galactitol 1-phosphate [cytosol] + Pyruvate [cytosol]. Galactitol transport via PEP:Pyr PTS, periplasmatic, no gene assigned.
- D-Glucosamine [extracellular space] <=> D-Glucosamine [periplasm]. D-Glucosamine diffusion extracellular to periplasm, no gene assigned.
- D-Glucosamine [periplasm] + Phosphoenolpyruvate [cytosol] => D-Glucosamine 6-phosphate [cytosol] + Pyruvate [cytosol]. D-glucosamine transport via PEP:Pyr PTS, periplasmatic, no gene assigned.
- glycolaldehyde [extracellular space] <=> glycolaldehyde [periplasm]. glycolaldehyde diffusion extracellular to periplasm, no gene assigned.
- glycolaldehyde [periplasm] <=> glycolaldehyde [cytosol]. Glycoaldehydye reversible transport, periplasmatic, no gene assigned.
- D-gluconate [extracellular space] <=> D-gluconate [periplasm]. D-gluconate diffusion extracellular to periplasm, no gene assigned.
- D-glucose [extracellular space] <=> D-glucose [periplasm]. D-glucose diffusion extracellular to periplasm, no gene assigned.
- D-glucose [periplasm] + Phosphoenolpyruvate [cytosol] => D-Glucose 6-phosphate [cytosol] + Pyruvate [cytosol]. D-glucose transport via PEP:Pyr PTS, periplasmatic, no gene assigned.
- L-glutamate [extracellular space] <=> L-glutamate [periplasm]. L-glutamate diffusion extracellular to periplasm, no gene assigned.
- ATP [cytosol] + L-glutamate [periplasm] + H2O [cytosol] => ADP [cytosol] + L-glutamate [cytosol] + H+ [cytosol] + phosphate [cytosol]. L-glutamate transport via ABC system, periplasmatic (EC 3.6.3.21), no gene assigned.
- L-glutamate [periplasm] + H+ [periplasm] <=> L-glutamate [cytosol] + H+ [cytosol]. L-glutamate transport via proton symport, reversible, periplasmatic, no gene assigned.
- L-glutamate [periplasm] + Sodium [periplasm] <=> L-glutamate [cytosol] + Sodium [cytosol]. Na+/glutamate symport (reversible), periplasmatic, no gene assigned.
- Glycyl-L-asparagine [extracellular space] <=> Glycyl-L-asparagine [periplasm]. Glycyl-L-asparagine diffusion extracellular to periplasm, no gene assigned.
- ATP [cytosol] + Glycyl-L-asparagine [periplasm] + H2O [cytosol] => ADP [cytosol] + Glycyl-L-asparagine [cytosol] + H+ [cytosol] + phosphate [cytosol]. Glycyl-L-asparagine transport via ABC system, periplasmatic, no gene assigned.
- Glycyl-L-aspartate [extracellular space] <=> Glycyl-L-aspartate [periplasm]. Glycyl-L-aspartate diffusion extracellular to periplasm, no gene assigned.
- ATP [cytosol] + Glycyl-L-aspartate [periplasm] + H2O [cytosol] => ADP [cytosol] + Glycyl-L-aspartate [cytosol] + H+ [cytosol] + phosphate [cytosol]. Glycyl-L-aspartate transport via ABC system, periplasmatic, no gene assigned.
- glycine betaine [extracellular space] <=> glycine betaine [periplasm]. glycine betaine diffusion extracellular to periplasm, no gene assigned.
- ATP [cytosol] + glycine betaine [periplasm] + H2O [cytosol] => ADP [cytosol] + glycine betaine [cytosol] + H+ [cytosol] + phosphate [cytosol]. Glycine betaine transport via ABC system, periplasmatic, no gene assigned.
- Gly-Cys [extracellular space] <=> Gly-Cys [periplasm]. Gly-Cys diffusion extracellular to periplasm, no gene assigned.
- ATP [cytosol] + Gly-Cys [periplasm] + H2O [cytosol] => ADP [cytosol] + Gly-Cys [cytosol] + H+ [cytosol] + phosphate [cytosol]. Gly-Cys ABC transporter, periplasmatic, no gene assigned.
- Glycerol [extracellular space] <=> Glycerol [periplasm]. Glycerol diffusion extracellular to periplasm, no gene assigned.
- Glycerol [cytosol] <=> Glycerol [periplasm]. Glycerol Transport via Channel, periplasmatic, no gene assigned.
- Glycyl-L-glutamine [extracellular space] <=> Glycyl-L-glutamine [periplasm]. Glycyl-L-glutamine diffusion extracellular to periplasm, no gene assigned.
- ATP [cytosol] + Glycyl-L-glutamine [periplasm] + H2O [cytosol] => ADP [cytosol] + Glycyl-L-glutamine [cytosol] + H+ [cytosol] + phosphate [cytosol]. Glycyl-L-glutamine transport via ABC system, periplasmatic, no gene assigned.
- Glycyl-L-glutamate [extracellular space] <=> Glycyl-L-glutamate [periplasm]. Glycyl-L-glutamate diffusion extracellular to periplasm, no gene assigned.
- ATP [cytosol] + Glycyl-L-glutamate [periplasm] + H2O [cytosol] => ADP [cytosol] + Glycyl-L-glutamate [cytosol] + H+ [cytosol] + phosphate [cytosol]. Glycyl-L-glutamate transport via ABC system, periplasmatic, no gene assigned.
- Glycylleucine [extracellular space] <=> Glycylleucine [periplasm]. Glycylleucine diffusion extracellular to periplasm, no gene assigned.
- Glycylleucine [periplasm] + H+ [periplasm] => Glycylleucine [cytosol] + H+ [cytosol]. Transport of Glycylleucine by the Apical Pept1 Amino Acid Transporters, periplasmatic, no gene assigned.
- Glycyl-L-methionine [extracellular space] <=> Glycyl-L-methionine [periplasm]. Glycyl-L-methionine diffusion extracellular to periplasm, no gene assigned.
- ATP [cytosol] + Glycyl-L-methionine [periplasm] + H2O [cytosol] => ADP [cytosol] + Glycyl-L-methionine [cytosol] + H+ [cytosol] + phosphate [cytosol]. Glycyl-L-methionine transport via ABC system, periplasmatic, no gene assigned.
- Glycylphenylalanine [extracellular space] <=> Glycylphenylalanine [periplasm]. Glycylphenylalanine diffusion extracellular to periplasm, no gene assigned.
- ATP [cytosol] + Glycylphenylalanine [periplasm] + H2O [cytosol] => ADP [cytosol] + Glycylphenylalanine [cytosol] + H+ [cytosol] + phosphate [cytosol]. Glycyl-L-phenylalanine transport via ABC system, periplasmatic, no gene assigned.
- Glycylproline [extracellular space] <=> Glycylproline [periplasm]. Glycylproline diffusion extracellular to periplasm, no gene assigned.
- ATP [cytosol] + Glycylproline [periplasm] + H2O [cytosol] => ADP [cytosol] + Glycylproline [cytosol] + H+ [cytosol] + phosphate [cytosol]. Glycyl-L-proline transport via ABC system, periplasmatic, no gene assigned.
- Glycyl-L-tyrosine [extracellular space] <=> Glycyl-L-tyrosine [periplasm]. Glycyl-L-tyrosine diffusion extracellular to periplasm, no gene assigned.
- ATP [cytosol] + Glycyl-L-tyrosine [periplasm] + H2O [cytosol] => ADP [cytosol] + Glycyl-L-tyrosine [cytosol] + H+ [cytosol] + phosphate [cytosol]. Glycyl-L-tyrosine transport via ABC system, periplasmatic, no gene assigned.